One subsystem of P1_B3 (Mvgnu/glyclact), a genome-scale metabolic model of an organism or community that the file does not name: 8 reactions and 13 genes.
The model file names no subsystems; reactions are grouped by the subsystem or pathway that their identifiers have in BiGG, VMH, KEGG or MetaCyc, so a group may be only a fragment of its pathway.

1. Alanine racemase, EC 5.1.1.1
   L-Alanine <-> D-Alanine  (cytosol)
   Genes: BBFJKGGH_02319 or BBFJKGGH_03619 or BBFJKGGH_05169

2. L-alanine transaminase, EC 2.6.1.2
   2-Oxoglutarate + L-Alanine <-> L-Glutamate + Pyruvate  (cytosol)
   Genes: BBFJKGGH_04617

3. Aspartate transaminase, EC 2.6.1.1
   2-Oxoglutarate + L-Aspartate <-> L-Glutamate + Oxaloacetate  (cytosol)
   Genes: BBFJKGGH_00763

4. L-asparaginase, EC 3.5.1.1, 3.5.1.38, 3.5.5.4
   L-Asparagine + H2O -> L-Aspartate + Ammonium  (periplasm)
   Genes: BBFJKGGH_03075

5. L-asparaginase, EC 3.5.1.1, 3.5.1.38, 3.5.5.4
   L-Asparagine + H2O -> L-Aspartate + Ammonium  (cytosol)
   Genes: BBFJKGGH_02484 or BBFJKGGH_03075 or BBFJKGGH_03704 or BBFJKGGH_03776

6. Asparagine synthase (glutamine-hydrolysing), EC 6.3.5.4
   L-Aspartate + ATP + L-Glutamine + H2O -> AMP + L-Asparagine + L-Glutamate + H+ + Diphosphate  (cytosol)
   Genes: BBFJKGGH_00023 or BBFJKGGH_03776

7. L-aspartate oxidase, EC 1.4.3.16, 1.4.3.2
   L-Aspartate + H2O + O2 -> Hydrogen peroxide + Ammonium + Oxaloacetate  (cytosol)
   Genes: BBFJKGGH_04007

8. L-aspartase, EC 4.3.1.1
   L-Aspartate -> Fumarate + Ammonium  (cytosol)
   Genes: BBFJKGGH_01582 or BBFJKGGH_02483

Genes: BBFJKGGH_02319, BBFJKGGH_03619, BBFJKGGH_05169, BBFJKGGH_04617, BBFJKGGH_02484, BBFJKGGH_03075, BBFJKGGH_03704, BBFJKGGH_03776, BBFJKGGH_00023, BBFJKGGH_04007, BBFJKGGH_01582, BBFJKGGH_02483, BBFJKGGH_00763

Subsystem: Alanine and Aspartate Metabolism